A KEGG organism pathway
Organism: Helicobacter pylori SNT49 (Prokaryotes > Bacteria > Campylobacterota > Helicobacter)
Projected from a reference pathway through KEGG orthologs, so not all of it need apply to this organism.

[Reaction sequence 1]
1. Phosphoenolpyruvate + D-Erythrose 4-phosphate => 2-Dehydro-3-deoxy-D-arabino-heptonate 7-phosphate. Phosphoenolpyruvate + D-Erythrose 4-phosphate + H2O <=> 2-Dehydro-3-deoxy-D-arabino-heptonate 7-phosphate + Orthophosphate (R01826, EC 2.5.1.54). Catalysed by 3-deoxy-7-phosphoheptulonate synthase: HPSNT_00825.
2. 2-Dehydro-3-deoxy-D-arabino-heptonate 7-phosphate => 3-Dehydroquinate. 2-Dehydro-3-deoxy-D-arabino-heptonate 7-phosphate <=> 3-Dehydroquinate + Orthophosphate (R03083, EC 4.2.3.4). Catalysed by 3-dehydroquinate synthase: aroB (HPSNT_01600).
3. 3-Dehydroquinate => 3-Dehydroshikimate. 3-Dehydroquinate <=> 3-Dehydroshikimate + H2O (R03084, EC 4.2.1.10). Catalysed by 3-dehydroquinate dehydratase II: HPSNT_02205.
4. 3-Dehydroshikimate => Shikimate. Shikimate + NADP+ <=> 3-Dehydroshikimate + NADPH + H+ (R02413, EC 1.1.1.25). Catalysed by shikimate dehydrogenase: aroE (HPSNT_06275).
5. Shikimate => Shikimate 3-phosphate. ATP + Shikimate <=> ADP + Shikimate 3-phosphate (R02412, EC 2.7.1.71). Catalysed by shikimate kinase: aroK (HPSNT_00950).
6. Shikimate 3-phosphate => 5-O-(1-Carboxyvinyl)-3-phosphoshikimate. Phosphoenolpyruvate + Shikimate 3-phosphate <=> Orthophosphate + 5-O-(1-Carboxyvinyl)-3-phosphoshikimate (R03460, EC 2.5.1.19). Catalysed by 3-phosphoshikimate 1-carboxyvinyltransferase: HPSNT_05220.
7. 5-O-(1-Carboxyvinyl)-3-phosphoshikimate => Chorismate. 5-O-(1-Carboxyvinyl)-3-phosphoshikimate <=> Chorismate + Orthophosphate (R01714, EC 4.2.3.5). Catalysed by chorismate synthase: HPSNT_03415.

[Reaction sequence 2]
1. Chorismate => Anthranilate. Chorismate + Ammonia <=> Anthranilate + Pyruvate + H2O (R00985, EC 4.1.3.27). Catalysed by anthranilate synthase component I: HPSNT_06445; anthranilate synthase component II: HPSNT_06440. Alternatively: Chorismate + L-Glutamine <=> Anthranilate + Pyruvate + L-Glutamate (R00986, EC 4.1.3.27). Catalysed by anthranilate synthase component I: HPSNT_06445; anthranilate synthase component II: HPSNT_06440.
2. Anthranilate => N-(5-Phospho-D-ribosyl)anthranilate. N-(5-Phospho-D-ribosyl)anthranilate + Diphosphate <=> Anthranilate + 5-Phospho-alpha-D-ribose 1-diphosphate (R01073, EC 2.4.2.18). Catalysed by anthranilate phosphoribosyltransferase: trpD (HPSNT_06435).
3. N-(5-Phospho-D-ribosyl)anthranilate <=> 1-(2-Carboxyphenylamino)-1-deoxy-D-ribulose 5-phosphate (R03509, EC 5.3.1.24). Catalysed by indole-3-glycerol phosphate synthase / phosphoribosylanthranilate isomerase: HPSNT_06430.
4. 1-(2-Carboxyphenylamino)-1-deoxy-D-ribulose 5-phosphate => Indoleglycerol phosphate. 1-(2-Carboxyphenylamino)-1-deoxy-D-ribulose 5-phosphate <=> Indoleglycerol phosphate + CO2 + H2O (R03508, EC 4.1.1.48). Catalysed by indole-3-glycerol phosphate synthase: HPSNT_01565; indole-3-glycerol phosphate synthase / phosphoribosylanthranilate isomerase: HPSNT_06430.
5. Indoleglycerol phosphate => L-Tryptophan. L-Serine + Indoleglycerol phosphate <=> L-Tryptophan + D-Glyceraldehyde 3-phosphate + H2O (R02722, EC 4.2.1.20). Catalysed by tryptophan synthase alpha chain: trpA (HPSNT_06420); tryptophan synthase beta chain: HPSNT_06425.

[Reaction sequence 3]
1. L-Aspartate => 4-Phospho-L-aspartate. ATP + L-Aspartate <=> ADP + 4-Phospho-L-aspartate (R00480, EC 2.7.2.4). Catalysed by aspartate kinase: HPSNT_06160.
2. 4-Phospho-L-aspartate => L-Aspartate 4-semialdehyde. L-Aspartate 4-semialdehyde + Orthophosphate + NADP+ <=> 4-Phospho-L-aspartate + NADPH + H+ (R02291, EC 1.2.1.11). Catalysed by aspartate-semialdehyde dehydrogenase: HPSNT_05935.
3. L-Aspartate 4-semialdehyde => L-Homoserine. L-Homoserine + NAD+ <=> L-Aspartate 4-semialdehyde + NADH + H+ (R01773, EC 1.1.1.3). Catalysed by homoserine dehydrogenase: HPSNT_04260. Alternatively: L-Homoserine + NADP+ <=> L-Aspartate 4-semialdehyde + NADPH + H+ (R01775, EC 1.1.1.3). Catalysed by homoserine dehydrogenase: HPSNT_04260.
4. L-Homoserine => O-Phospho-L-homoserine. ATP + L-Homoserine <=> ADP + O-Phospho-L-homoserine (R01771, EC 2.7.1.39). Catalysed by homoserine kinase: HPSNT_02135.
5. O-Phospho-L-homoserine => L-Threonine. O-Phospho-L-homoserine + H2O <=> L-Threonine + Orthophosphate (R01466, EC 4.2.3.1). Catalysed by threonine synthase: HPSNT_00665.

[Reaction sequence 4]
1. D-Fructose 6-phosphate + D-Glyceraldehyde 3-phosphate <=> D-Erythrose 4-phosphate + D-Xylulose 5-phosphate (R01067, EC 2.2.1.1). Catalysed by transketolase: HPSNT_01940.
2. D-Erythrose 4-phosphate + D-Fructose 6-phosphate <=> Sedoheptulose 7-phosphate + D-Glyceraldehyde 3-phosphate. Sedoheptulose 7-phosphate + D-Glyceraldehyde 3-phosphate <=> D-Erythrose 4-phosphate + D-Fructose 6-phosphate (R08575, EC 2.2.1.2). Catalysed by transaldolase: HPSNT_07410.
3. Sedoheptulose 7-phosphate + D-Glyceraldehyde 3-phosphate <=> D-Ribose 5-phosphate + D-Xylulose 5-phosphate (R01641, EC 2.2.1.1). Catalysed by transketolase: HPSNT_01940.
4. D-Xylulose 5-phosphate <=> D-Ribulose 5-phosphate. D-Ribulose 5-phosphate <=> D-Xylulose 5-phosphate (R01529, EC 5.1.3.1). Catalysed by ribulose-phosphate 3-epimerase: HPSNT_07695.
5. D-Ribulose 5-phosphate <=> D-Ribose 5-phosphate. D-Ribose 5-phosphate <=> D-Ribulose 5-phosphate (R01056, EC 5.3.1.6). Catalysed by ribose 5-phosphate isomerase B: HPSNT_02950.

[Reaction sequence 5]
1. Oxaloacetate + Acetyl-CoA => Citrate. Citrate + CoA <=> Acetyl-CoA + H2O + Oxaloacetate (R00351, EC 2.3.3.1). Catalysed by citrate synthase: gltA (HPSNT_00115).
2. Citrate => Isocitrate. Citrate <=> cis-Aconitate + H2O (R01325, EC 4.2.1.3). Catalysed by aconitate hydratase 2 / 2-methylisocitrate dehydratase: HPSNT_04020. Then: Isocitrate <=> cis-Aconitate + H2O (R01900, EC 4.2.1.3). Catalysed by aconitate hydratase 2 / 2-methylisocitrate dehydratase: HPSNT_04020. Alternatively: Citrate <=> Isocitrate (R01324, EC 4.2.1.3). Catalysed by aconitate hydratase 2 / 2-methylisocitrate dehydratase: HPSNT_04020.
3. Isocitrate => 2-Oxoglutarate. Isocitrate + NADP+ <=> Oxalosuccinate + NADPH + H+ (R01899, EC 1.1.1.42). Catalysed by isocitrate dehydrogenase: HPSNT_00120. Then: Oxalosuccinate <=> 2-Oxoglutarate + CO2 (R00268, EC 1.1.1.42). Catalysed by isocitrate dehydrogenase: HPSNT_00120. Alternatively: Isocitrate + NADP+ <=> 2-Oxoglutarate + CO2 + NADPH + H+ (R00267, EC 1.1.1.42). Catalysed by isocitrate dehydrogenase: HPSNT_00120.

[Reaction sequence 6]
1. L-Serine => O-Acetyl-L-serine. L-Serine + Acetyl-CoA <=> O-Acetyl-L-serine + CoA (R00586, EC 2.3.1.30). Catalysed by serine O-acetyltransferase: HPSNT_06055.
2. O-Acetyl-L-serine + Hydrogen sulfide => L-Cysteine. O-Acetyl-L-serine + Hydrogen sulfide <=> L-Cysteine + Acetate (R00897, EC 2.5.1.47). Catalysed by cysteine synthase: HPSNT_00710.

[Reaction sequence 7 (genes listed for only part of it)]
1. L-Aspartate => 4-Phospho-L-aspartate. Reaction R00480 (HPSNT_06160), as in step 1 of reaction sequence 3.
2. 4-Phospho-L-aspartate => L-Aspartate 4-semialdehyde. Reaction R02291 (HPSNT_05935), as in step 2 of reaction sequence 3.
3. L-Aspartate 4-semialdehyde => (2S,4S)-4-Hydroxy-2,3,4,5-tetrahydrodipicolinate. L-Aspartate 4-semialdehyde + Pyruvate <=> (2S,4S)-4-Hydroxy-2,3,4,5-tetrahydrodipicolinate + H2O (R10147, EC 4.3.3.7). Catalysed by 4-hydroxy-tetrahydrodipicolinate synthase: HPSNT_02335.
4. (2S,4S)-4-Hydroxy-2,3,4,5-tetrahydrodipicolinate => 2,3,4,5-Tetrahydrodipicolinate. 2,3,4,5-Tetrahydrodipicolinate + NAD+ + H2O <=> (2S,4S)-4-Hydroxy-2,3,4,5-tetrahydrodipicolinate + NADH + H+ (R04198, EC 1.17.1.8). Catalysed by 4-hydroxy-tetrahydrodipicolinate reductase: HPSNT_02620. Alternatively: 2,3,4,5-Tetrahydrodipicolinate + NADP+ + H2O <=> (2S,4S)-4-Hydroxy-2,3,4,5-tetrahydrodipicolinate + NADPH + H+ (R04199, EC 1.17.1.8). Catalysed by 4-hydroxy-tetrahydrodipicolinate reductase: HPSNT_02620.
5. 2,3,4,5-Tetrahydrodipicolinate => N-Succinyl-2-L-amino-6-oxoheptanedioate. Succinyl-CoA + 2,3,4,5-Tetrahydrodipicolinate + H2O <=> CoA + N-Succinyl-2-L-amino-6-oxoheptanedioate (R04365, EC 2.3.1.117). Catalysed by 2,3,4,5-tetrahydropyridine-2,6-dicarboxylate N-succinyltransferase: HPSNT_03220.
6. N-Succinyl-2-L-amino-6-oxoheptanedioate => N-Succinyl-LL-2,6-diaminoheptanedioate. Reaction R04475. No gene is listed for this step.
7. N-Succinyl-LL-2,6-diaminoheptanedioate => LL-2,6-Diaminoheptanedioate. N-Succinyl-LL-2,6-diaminoheptanedioate + H2O <=> Succinate + LL-2,6-Diaminoheptanedioate (R02734, EC 3.5.1.18). Catalysed by succinyl-diaminopimelate desuccinylase: HPSNT_01245.
8. LL-2,6-Diaminoheptanedioate <=> meso-2,6-Diaminoheptanedioate (R02735, EC 5.1.1.7). Catalysed by diaminopimelate epimerase: dapF (HPSNT_02910).
9. meso-2,6-Diaminoheptanedioate => L-Lysine. meso-2,6-Diaminoheptanedioate <=> L-Lysine + CO2 (R00451, EC 4.1.1.20). Catalysed by diaminopimelate decarboxylase: HPSNT_01635.

[Reaction sequence 8 (genes listed for only part of it)]
1. Pyruvate => (S)-2-Acetolactate. Reaction R00226. No gene is listed for this step.
2. (S)-2-Acetolactate <=> 3-Hydroxy-3-methyl-2-oxobutanoic acid (R05071, EC 1.1.1.86). Catalysed by ketol-acid reductoisomerase: HPSNT_01830.
3. 3-Hydroxy-3-methyl-2-oxobutanoic acid => (R)-2,3-Dihydroxy-3-methylbutanoate. (R)-2,3-Dihydroxy-3-methylbutanoate + NADP+ <=> 3-Hydroxy-3-methyl-2-oxobutanoic acid + NADPH + H+ (R04440, EC 1.1.1.86). Catalysed by ketol-acid reductoisomerase: HPSNT_01830.
* Alternative to steps 2-3: (S)-2-Acetolactate => (R)-2,3-Dihydroxy-3-methylbutanoate. (R)-2,3-Dihydroxy-3-methylbutanoate + NADP+ <=> (S)-2-Acetolactate + NADPH + H+ (R04439, EC 1.1.1.86). Catalysed by ketol-acid reductoisomerase: HPSNT_01830.
4. (R)-2,3-Dihydroxy-3-methylbutanoate => 3-Methyl-2-oxobutanoic acid. Reaction R04441. No gene is listed for this step.
5. 3-Methyl-2-oxobutanoic acid <=> L-Valine. L-Valine + 2-Oxoglutarate <=> 3-Methyl-2-oxobutanoic acid + L-Glutamate (R01214, EC 2.6.1.42). Catalysed by branched-chain amino acid aminotransferase: HPSNT_07265.
6. New starting compound: 2-Oxobutanoate => (S)-2-Aceto-2-hydroxybutanoate. Reaction R08648. No gene is listed for this step.
7. (S)-2-Aceto-2-hydroxybutanoate <=> (R)-3-Hydroxy-3-methyl-2-oxopentanoate (R05069, EC 1.1.1.86). Catalysed by ketol-acid reductoisomerase: HPSNT_01830.
8. (R)-3-Hydroxy-3-methyl-2-oxopentanoate => (R)-2,3-Dihydroxy-3-methylpentanoate. (R)-2,3-Dihydroxy-3-methylpentanoate + NADP+ <=> (R)-3-Hydroxy-3-methyl-2-oxopentanoate + NADPH + H+ (R05068, EC 1.1.1.86). Catalysed by ketol-acid reductoisomerase: HPSNT_01830.
9. (R)-2,3-Dihydroxy-3-methylpentanoate => (S)-3-Methyl-2-oxopentanoic acid. Reaction R05070. No gene is listed for this step.
10. (S)-3-Methyl-2-oxopentanoic acid <=> L-Isoleucine. L-Isoleucine + 2-Oxoglutarate <=> (S)-3-Methyl-2-oxopentanoic acid + L-Glutamate (R02199, EC 2.6.1.42). Catalysed by branched-chain amino acid aminotransferase: HPSNT_07265.

[Reaction sequence 9 (genes listed for only part of it)]
1. Glycerone phosphate <=> D-Glyceraldehyde 3-phosphate. D-Glyceraldehyde 3-phosphate <=> Glycerone phosphate (R01015, EC 5.3.1.1). Catalysed by triosephosphate isomerase (TIM): tpiA (HPSNT_01150).
2. D-Glyceraldehyde 3-phosphate <=> 3-Phospho-D-glyceroyl phosphate. D-Glyceraldehyde 3-phosphate + Orthophosphate + NAD+ <=> 3-Phospho-D-glyceroyl phosphate + NADH + H+ (R01061, EC 1.2.1.12). Catalysed by glyceraldehyde 3-phosphate dehydrogenase (phosphorylating): HPSNT_04780, HPSNT_06750.
3. 3-Phospho-D-glyceroyl phosphate <=> 3-Phospho-D-glycerate. ATP + 3-Phospho-D-glycerate <=> ADP + 3-Phospho-D-glyceroyl phosphate (R01512, EC 2.7.2.3). Catalysed by phosphoglycerate kinase: pgk (HPSNT_06745).
4. 3-Phospho-D-glycerate <=> 2-Phospho-D-glycerate. 2-Phospho-D-glycerate <=> 3-Phospho-D-glycerate (R01518, EC 5.4.2.12). Catalysed by 2,3-bisphosphoglycerate-independent phosphoglycerate mutase: HPSNT_05025.
5. 2-Phospho-D-glycerate <=> Phosphoenolpyruvate. 2-Phospho-D-glycerate <=> Phosphoenolpyruvate + H2O (R00658, EC 4.2.1.11). Catalysed by enolase 1/2/3: eno (HPSNT_00935).
6. Phosphoenolpyruvate => Pyruvate. Reaction R00200. No gene is listed for this step.

[Reaction sequence 10]
1. Chorismate <=> Prephenate (R01715, EC 5.4.99.5). Catalysed by chorismate mutase: HPSNT_01640.
2. Prephenate => 3-(4-Hydroxyphenyl)pyruvate. Prephenate + NAD+ <=> 3-(4-Hydroxyphenyl)pyruvate + CO2 + NADH + H+ (R01728, EC 1.3.1.12). Catalysed by prephenate dehydrogenase: HPSNT_06895.
3. 3-(4-Hydroxyphenyl)pyruvate => L-Tyrosine. L-Tyrosine + 2-Oxoglutarate <=> 3-(4-Hydroxyphenyl)pyruvate + L-Glutamate (R00734, EC 2.6.1.1). Catalysed by aspartate aminotransferase: HPSNT_03470.

[Reaction sequence 11 (genes listed for only part of it)]
1. 3-Phospho-D-glycerate <=> 3-Phosphonooxypyruvate. 3-Phospho-D-glycerate + NAD+ <=> 3-Phosphonooxypyruvate + NADH + H+ (R01513, EC 1.1.1.95). Catalysed by D-3-phosphoglycerate dehydrogenase / 2-oxoglutarate reductase: HPSNT_05240.
2. 3-Phosphonooxypyruvate <=> O-Phospho-L-serine. Reaction R04173. No gene is listed for this step.
3. O-Phospho-L-serine => L-Serine. O-Phospho-L-serine + H2O <=> L-Serine + Orthophosphate (R00582, EC 3.1.3.3). Catalysed by phosphoserine phosphatase: HPSNT_03360.

[Further reactions]
* L-Cystathionine => L-Homocysteine. L-Cystathionine + H2O <=> L-Homocysteine + Ammonia + Pyruvate (R01286, EC 4.4.1.13). Catalysed by cysteine-S-conjugate beta-lyase: HPSNT_00705.
* L-Methionine => S-Adenosyl-L-methionine. Orthophosphate + Diphosphate + S-Adenosyl-L-methionine <=> ATP + L-Methionine + H2O (R00177, EC 2.5.1.6). Catalysed by S-adenosylmethionine synthetase: HPSNT_01165.
* S-Ribosyl-L-homocysteine => L-Homocysteine. S-Ribosyl-L-homocysteine <=> (S)-4,5-Dihydroxypentane-2,3-dione + L-Homocysteine (R01291, EC 4.4.1.21). Catalysed by S-ribosylhomocysteine lyase: HPSNT_00700.
* L-Arginine => L-Ornithine + Urea. L-Arginine + H2O <=> L-Ornithine + Urea (R00551, EC 3.5.3.1). Catalysed by arginase: HPSNT_07635.
* D-Fructose 1,6-bisphosphate <=> D-Glyceraldehyde 3-phosphate. D-Fructose 1,6-bisphosphate <=> Glycerone phosphate + D-Glyceraldehyde 3-phosphate (R01068, EC 4.1.2.13). Catalysed by fructose-bisphosphate aldolase, class II: HPSNT_01040.
* (S)-1-Pyrroline-5-carboxylate => L-Proline. L-Proline + NADP+ <=> (S)-1-Pyrroline-5-carboxylate + NADPH + H+ (R01251, EC 1.5.1.2). Catalysed by pyrroline-5-carboxylate reductase: HPSNT_05775.
* Phenylpyruvate => L-Phenylalanine. L-Phenylalanine + 2-Oxoglutarate <=> Phenylpyruvate + L-Glutamate (R00694, EC 2.6.1.1). Catalysed by aspartate aminotransferase: HPSNT_03470.
* D-Ribose 5-phosphate => 5-Phospho-alpha-D-ribose 1-diphosphate. ATP + D-Ribose 5-phosphate <=> AMP + 5-Phospho-alpha-D-ribose 1-diphosphate (R01049, EC 2.7.6.1). Catalysed by ribose-phosphate pyrophosphokinase: HPSNT_03835.
* L-Aspartate <=> Oxaloacetate. L-Aspartate + 2-Oxoglutarate <=> Oxaloacetate + L-Glutamate (R00355, EC 2.6.1.1). Catalysed by aspartate aminotransferase: HPSNT_03470.
* L-Glutamate => L-Glutamine. ATP + L-Glutamate + Ammonia <=> ADP + Orthophosphate + L-Glutamine (R00253, EC 6.3.1.2). Catalysed by glutamine synthetase: HPSNT_02630.
* Glycine <=> L-Serine. 5,10-Methylenetetrahydrofolate + Glycine + H2O <=> Tetrahydrofolate + L-Serine (R00945, EC 2.1.2.1). Catalysed by glycine hydroxymethyltransferase: HPSNT_01100.
* L-Serine => Pyruvate. L-Serine <=> Pyruvate + Ammonia (R00220, EC 4.3.1.17). Catalysed by L-serine dehydratase: HPSNT_00815.
* (S)-1-Pyrroline-5-carboxylate => L-Proline. L-Proline + NAD+ <=> (S)-1-Pyrroline-5-carboxylate + NADH + H+ (R01248, EC 1.5.1.2). Catalysed by pyrroline-5-carboxylate reductase: HPSNT_05775.
* O-Phospho-L-serine => L-Cysteine. O-Phospho-L-serine + Hydrogen sulfide <=> L-Cysteine + Orthophosphate (R07274, EC 2.5.1.47). Catalysed by cysteine synthase: HPSNT_00710.
* L-Leucine <=> 4-Methyl-2-oxopentanoate. L-Leucine + 2-Oxoglutarate <=> 4-Methyl-2-oxopentanoate + L-Glutamate (R01090, EC 2.6.1.42). Catalysed by branched-chain amino acid aminotransferase: HPSNT_07265.

The pathway described above: Biosynthesis of amino acids - Helicobacter pylori SNT49
KEGG pathway hen01230
Class: Pathway map

[Modules complete in this genome]
* Cysteine biosynthesis, serine => cysteine (M00021)
* Shikimate pathway, phosphoenolpyruvate + erythrose-4P => chorismate (M00022)
* Tryptophan biosynthesis, chorismate => tryptophan (M00023)
* Citrate cycle, first carbon oxidation, oxaloacetate => 2-oxoglutarate (M00010)
* PRPP biosynthesis, ribose-5P => PRPP (M00005)
* Pentose phosphate pathway, non-oxidative phase, fructose-6P => ribose-5P (M00007)
* Threonine biosynthesis, aspartate => homoserine => threonine (M00018)
